One subsystem of BF (cumbof/muODE), a genome-scale metabolic model of an organism or community that the file does not name: 7 reactions and 1 gene.

- Fumarate + Menaquinol 8 -> Succinate + Menaquinone 8 in the cytosol. fumarate reductase (EC 1.3.5.1), encoded by CR626927_1_23.
- Succinate + Ubiquinone-8 -> Fumarate + Ubiquinol-8 in the cytosol. fumarate reductase complex (i.e. FRD, involved in anaerobic respiration, repressed in aerobic respiration) (EC 1.3.5.1), encoded by CR626927_1_23.
- Fumarate + 2-Demethylmenaquinol 8 -> Succinate + 2-Demethylmenaquinone 8 in the cytosol. fumarate reductase (EC 1.3.5.1), encoded by CR626927_1_23.
- Succinate + Ubiquinone-6 -> Fumarate + Ubiquinol-6 in the cytosol. Succinic dehydrogenase (EC 1.3.5.1), encoded by CR626927_1_23.
- Fumarate + Menaquinol6 -> Succinate + Menaquinone6 in the cytosol. fumarate reductase (EC 1.3.5.1), encoded by CR626927_1_23.
- Fumarate [cytosol] + mql7 [extracellular space] <-> Succinate [cytosol] + Menaquinone 7 [extracellular space]. succinate dehydrogenase (menaquinol 7:0 proton) (EC 1.3.5.1), encoded by CR626927_1_23.
- Fumarate [cytosol] + methymenaquinol 7 [extracellular space] -> Succinate [cytosol] + methylmenaquinone 7 [extracellular space]. succinate dehydrogenase (methylmenaquinol 7: 0proton) (EC 1.3.5.1), encoded by CR626927_1_23.

Subsystem: NADH to fumarate electron transfer